Pantothenate and CoA biosynthesis in an organism or community that the file does not name
Subsystem of rk_C_griseus (natJimenez/eukaryo_methods), a genome-scale metabolic model of an organism or community that the file does not name. It holds 11 reactions and 13 genes.
The model file names no subsystems; reactions are grouped by the subsystem or pathway that their identifiers have in BiGG, VMH, KEGG or MetaCyc, so a group may be only a fragment of its pathway.

- CO2 + 2-Acetolactate ⇌ 2 Pyruvate in the system. pyruvate:pyruvate acetaldehydetransferase (decarboxylating); (EC 2.2.1.6), encoded by EGV95477.1. KEGG R00006. Included by getKEGGModelForOrganism (using HMMs)
- CoA + Apo-[acyl-carrier-protein] ⇌ Adenosine 3',5'-bisphosphate + Acyl-carrier protein in the system. CoA:apo-[acyl-carrier-protein] pantetheinephosphotransferase (EC 2.7.8.7, 2.7.8.-), encoded by EGW09649.1 or EGV92874.1. Rhea 12071; KEGG R01625. Included by getKEGGModelForOrganism (using HMMs)
- ATP + Pantetheine ⇌ ADP + Pantetheine 4'-phosphate in the system. ATP:pantothenate 4'-phosphotransferase (EC 2.7.1.33, 2.7.1.34), encoded by EGW00740.1 or EGV92412.1. Rhea 22475; KEGG R02971. Included by getKEGGModelForOrganism (using HMMs)
- ATP + Pantetheine 4'-phosphate ⇌ Diphosphate + Dephospho-CoA in the system. ATP:pantetheine-4'-phosphate adenylyltransferase (EC 2.7.7.3), encoded by EGW08047.1. Rhea 19804; KEGG R03035. Included by getKEGGModelForOrganism (using HMMs)
- ATP + Dephospho-CoA ⇌ ADP + CoA in the system. ATP:dephospho-CoA 3'-phosphotransferase (EC 2.7.1.24), encoded by EGW08199.1 or EGW08047.1. Rhea 18248; KEGG R00130. Included by getKEGGModelForOrganism (using HMMs)
- H2O + Dephospho-CoA ⇌ AMP + Pantetheine 4'-phosphate in the system. Dephospho-CoA nucleotidohydrolase (EC 3.6.1.9), encoded by EGW04715.1 or EGW04714.1. KEGG R03036. Included by getKEGGModelForOrganism (using HMMs)
- (R)-4'-Phosphopantothenoyl-L-cysteine ⇌ CO2 + Pantetheine 4'-phosphate in the system. N-[(R)-4'-Phosphopantothenoyl]-L-cysteine carboxy-lyase (EC 4.1.1.36), encoded by EGW04011.1. Rhea 16796; KEGG R03269. Included by getKEGGModelForOrganism (using HMMs)
- H2O + Pantetheine ⇌ Pantothenate + Cysteamine in the system. (R)-pantetheine amidohydrolase (EC 3.5.1.92), encoded by EGW05386.1 or EGW05385.1. Rhea 13448; KEGG R02973. Included by getKEGGModelForOrganism (using HMMs)
- ATP + Pantothenate ⇌ ADP + D-4'-Phosphopantothenate in the system. ATP:pantothenate 4'-phosphotransferase (EC 2.7.1.33), encoded by EGW00740.1 or EGV92412.1. Rhea 16376; KEGG R03018. Included by getKEGGModelForOrganism (using HMMs)
- ATP + L-Cysteine + D-4'-Phosphopantothenate ⇌ Diphosphate + AMP + (R)-4'-Phosphopantothenoyl-L-cysteine in the system. (R)-4'-phosphopantothenate:L-cysteine ligase (ATP-utilizing) (EC 6.3.2.51), encoded by EGW10661.1. Rhea 25159; KEGG R04230. Included by getKEGGModelForOrganism (using HMMs)
- ATP + N-((R)-Pantothenoyl)-L-cysteine → ADP + (R)-4'-Phosphopantothenoyl-L-cysteine in the system. ATP:pantothenate 4'-phosphotransferase (EC 2.7.1.33), encoded by EGW00740.1 or EGV92412.1. KEGG R04391. Included by getKEGGModelForOrganism (using HMMs)